Lysine biosynthesis - Salmonella enterica subsp. enterica serovar Thompson
KEGG pathway sene00300
Organism: Salmonella enterica subsp. enterica serovar Thompson (Prokaryotes > Bacteria > Enterobacteria > Salmonella)
Genes are placed on KEGG's reference pathway by orthology. The organism may not use every step.
Class: Metabolism > Amino acid metabolism

## Lysine biosynthesis, succinyl-DAP pathway, aspartate => lysine (module M00016, complete in this genome)
1) L-Aspartate => 4-Phospho-L-aspartate. ATP + L-Aspartate <=> ADP + 4-Phospho-L-aspartate (R00480, EC 2.7.2.4). Catalysed by aspartate kinase: IA1_20540; bifunctional aspartokinase / homoserine dehydrogenase 1: thrA (IA1_00005); bifunctional aspartokinase / homoserine dehydrogenase 2: metL (IA1_19955).
2) 4-Phospho-L-aspartate => L-Aspartate 4-semialdehyde. L-Aspartate 4-semialdehyde + Orthophosphate + NADP+ <=> 4-Phospho-L-aspartate + NADPH + H+ (R02291, EC 1.2.1.11). Catalysed by aspartate-semialdehyde dehydrogenase: IA1_17160.
3) L-Aspartate 4-semialdehyde => (2S,4S)-4-Hydroxy-2,3,4,5-tetrahydrodipicolinate. L-Aspartate 4-semialdehyde + Pyruvate <=> (2S,4S)-4-Hydroxy-2,3,4,5-tetrahydrodipicolinate + H2O (R10147, EC 4.3.3.7). Catalysed by 4-hydroxy-tetrahydrodipicolinate synthase: IA1_12430.
4) (2S,4S)-4-Hydroxy-2,3,4,5-tetrahydrodipicolinate => 2,3,4,5-Tetrahydrodipicolinate. 2,3,4,5-Tetrahydrodipicolinate + NAD+ + H2O <=> (2S,4S)-4-Hydroxy-2,3,4,5-tetrahydrodipicolinate + NADH + H+ (R04198, EC 1.17.1.8). Catalysed by 4-hydroxy-tetrahydrodipicolinate reductase: IA1_00325. Alternatively: 2,3,4,5-Tetrahydrodipicolinate + NADP+ + H2O <=> (2S,4S)-4-Hydroxy-2,3,4,5-tetrahydrodipicolinate + NADPH + H+ (R04199, EC 1.17.1.8). Catalysed by 4-hydroxy-tetrahydrodipicolinate reductase: IA1_00325.
5) 2,3,4,5-Tetrahydrodipicolinate => N-Succinyl-2-L-amino-6-oxoheptanedioate. Succinyl-CoA + 2,3,4,5-Tetrahydrodipicolinate + H2O <=> CoA + N-Succinyl-2-L-amino-6-oxoheptanedioate (R04365, EC 2.3.1.117). Catalysed by 2,3,4,5-tetrahydropyridine-2,6-dicarboxylate N-succinyltransferase: dapD (IA1_01155).
6) N-Succinyl-2-L-amino-6-oxoheptanedioate <=> N-Succinyl-LL-2,6-diaminoheptanedioate. N-Succinyl-LL-2,6-diaminoheptanedioate + 2-Oxoglutarate <=> N-Succinyl-2-L-amino-6-oxoheptanedioate + L-Glutamate (R04475, EC 2.6.1.17). Catalysed by acetylornithine/N-succinyldiaminopimelate aminotransferase: argD (IA1_16820).
7) N-Succinyl-LL-2,6-diaminoheptanedioate => LL-2,6-Diaminoheptanedioate. N-Succinyl-LL-2,6-diaminoheptanedioate + H2O <=> Succinate + LL-2,6-Diaminoheptanedioate (R02734, EC 3.5.1.18). Catalysed by succinyl-diaminopimelate desuccinylase: IA1_12400.
8) LL-2,6-Diaminoheptanedioate <=> meso-2,6-Diaminoheptanedioate (R02735, EC 5.1.1.7). Catalysed by diaminopimelate epimerase: dapF (IA1_19175).
9) meso-2,6-Diaminoheptanedioate => L-Lysine. meso-2,6-Diaminoheptanedioate <=> L-Lysine + CO2 (R00451, EC 4.1.1.20). Catalysed by diaminopimelate decarboxylase: IA1_14510.

## Further reactions
meso-2,6-Diaminoheptanedioate => UDP-N-acetylmuramoyl-L-alanyl-gamma-D-glutamyl-meso-2,6-diaminopimelate. ATP + UDP-N-acetylmuramoyl-L-alanyl-D-glutamate + meso-2,6-Diaminoheptanedioate <=> ADP + Orthophosphate + UDP-N-acetylmuramoyl-L-alanyl-gamma-D-glutamyl-meso-2,6-diaminopimelate (R02788, EC 6.3.2.13). Catalysed by UDP-N-acetylmuramoyl-L-alanyl-D-glutamate--2,6-diaminopimelate ligase: murE (IA1_00620).
UDP-N-acetylmuramoyl-L-alanyl-gamma-D-glutamyl-meso-2,6-diaminopimelate => UDP-N-acetylmuramoyl-L-alanyl-D-glutamyl-6-carboxy-L-lysyl-D-alanyl-D-alanine. ATP + UDP-N-acetylmuramoyl-L-alanyl-gamma-D-glutamyl-meso-2,6-diaminopimelate + D-Alanyl-D-alanine <=> ADP + Orthophosphate + UDP-N-acetylmuramoyl-L-alanyl-D-glutamyl-6-carboxy-L-lysyl-D-alanyl-D-alanine (R04617, EC 6.3.2.10). Catalysed by UDP-N-acetylmuramoyl-tripeptide--D-alanyl-D-alanine ligase: murF (IA1_00625).
L-Homoserine <=> L-Aspartate 4-semialdehyde. L-Homoserine + NAD+ <=> L-Aspartate 4-semialdehyde + NADH + H+ (R01773, EC 1.1.1.3). Catalysed by bifunctional aspartokinase / homoserine dehydrogenase 1: thrA; bifunctional aspartokinase / homoserine dehydrogenase 2: metL.
L-Homoserine <=> L-Aspartate 4-semialdehyde. L-Homoserine + NADP+ <=> L-Aspartate 4-semialdehyde + NADPH + H+ (R01775, EC 1.1.1.3). Catalysed by bifunctional aspartokinase / homoserine dehydrogenase 1: thrA; bifunctional aspartokinase / homoserine dehydrogenase 2: metL.

## Compounds on the reference map, across all species
Acetyl-CoA; 2-Oxoglutarate; L-Lysine; L-Aspartate; L-Homoserine; 2-Oxoadipate; L-Aspartate 4-semialdehyde; N6-(L-1,3-Dicarboxypropyl)-L-lysine; LL-2,6-Diaminoheptanedioate; meso-2,6-Diaminoheptanedioate; L-2-Aminoadipate; (R)-2-Hydroxybutane-1,2,4-tricarboxylate; 4-Phospho-L-aspartate; L-2-Amino-6-oxoheptanedioate; 2,3,4,5-Tetrahydrodipicolinate; (Z)-But-1-ene-1,2,4-tricarboxylate; L-2-Aminoadipate 6-semialdehyde; N6-Acetyl-LL-2,6-diaminoheptanedioate; N-Succinyl-LL-2,6-diaminoheptanedioate; N-Succinyl-2-L-amino-6-oxoheptanedioate; UDP-N-acetylmuramoyl-L-alanyl-gamma-D-glutamyl-meso-2,6-diaminopimelate; UDP-N-acetylmuramoyl-L-alanyl-D-glutamyl-6-carboxy-L-lysyl-D-alanyl-D-alanine; alpha-Aminoadipoyl-S-acyl enzyme; N-Acetyl-L-2-amino-6-oxopimelate; L-2-Aminoadipate adenylate; Homoisocitrate; L-Pyrrolysine; LysW-gamma-L-alpha-aminoadipate; LysW-gamma-L-alpha-aminoadipyl 6-phosphate; LysW-gamma-L-alpha-aminoadipate 6-semialdehyde; LysW-gamma-L-lysine; (2S,4S)-4-Hydroxy-2,3,4,5-tetrahydrodipicolinate; (2R,3R)-3-Methylornithine; (2R,3R)-3-Methylornithinyl-N6-lysine; (2R,3R)-3-Methylglutamyl-5-semialdehyde-N6-lysine

## Modules complete in this genome
Lysine biosynthesis, succinyl-DAP pathway, aspartate => lysine (M00016)

## Related pathways
Glycolysis / Gluconeogenesis; Citrate cycle (TCA cycle); Alanine, aspartate and glutamate metabolism; Glycine, serine and threonine metabolism; Lysine degradation; Peptidoglycan biosynthesis; Pyruvate metabolism
